Reactions with no subsystem in Saccharomyces cerevisiae S288C (part 2 of 84)
Subsystem of RBA model of The Consensus Genome-Scale Metabolic Model of Yeast (SchubertP/DeleteriousGenes), a genome-scale metabolic model of Saccharomyces cerevisiae S288C. It holds 5178 reactions and 1384 genes.

reaction | equation | compartment | EC | gene rule | PMID
PROD_YAL044C: production reaction for YAL044C (µmol) | 0.01 Ala-tRNA(Ala) [cytoplasm] + 0.34 GTP [cytoplasm] + 0.68 H2O [cytoplasm] + 0.008 Asp-tRNA(Asp) [cytoplasm] + 0.017 Glu-tRNA(Glu) [cytoplasm] + 0.003 Phe-tRNA(Phe) [cytoplasm] + 0.014 Gly-tRNA(Gly) [cytoplasm] + 0.003 His-tRNA(His) [cytoplasm] + 0.006 Ile-tRNA(Ile) [cytoplasm] + 0.009 Lys-tRNA(Lys) [cytoplasm] + 0.016 Leu-tRNA(Leu) [cytoplasm] + 0.005 Met-tRNA(Met) [cytoplasm] + 0.009 Asn-tRNA(Asn) [cytoplasm] + 0.007 Pro-tRNA(Pro) [cytoplasm] + 0.008 Gln-tRNA(Gln) [cytoplasm] + 0.005 Arg-tRNA(Arg) [cytoplasm] + 0.012 Ser-tRNA(Ser) [cytoplasm] + 0.014 Thr-tRNA(Thr) [cytoplasm] + 0.015 Val-tRNA(Val) [cytoplasm] + 0.003 Trp-tRNA(Trp) [cytoplasm] + 0.006 Tyr-tRNA(Tyr) [cytoplasm] + 0.001 glycine cleavage complex H N6-dihydrolipoyl-L-lysine [mitochondrion] + 0.34 ATP [cytoplasm] + 0.17 ATP [mitochondrion] + 0.17 H2O [mitochondrion] → 0.01 tRNA(Ala) [cytoplasm] + 0.34 GDP [cytoplasm] + 0.68 phosphate [cytoplasm] + 0.85 H+ [cytoplasm] + 0.008 tRNA(Asp) [cytoplasm] + 0.017 tRNA(Glu) [cytoplasm] + 0.003 tRNA(Phe) [cytoplasm] + 0.014 tRNA(Gly) [cytoplasm] + 0.003 tRNA(His) [cytoplasm] + 0.006 tRNA(Ile) [cytoplasm] + 0.009 tRNA(Lys) [cytoplasm] + 0.016 tRNA(Leu) [cytoplasm] + 0.005 tRNA(Met) [cytoplasm] + 0.009 tRNA(Asn) [cytoplasm] + 0.007 tRNA(Pro) [cytoplasm] + 0.008 tRNA(Gln) [cytoplasm] + 0.005 tRNA(Arg) [cytoplasm] + 0.012 tRNA(Ser) [cytoplasm] + 0.014 tRNA(Thr) [cytoplasm] + 0.015 tRNA(Val) [cytoplasm] + 0.003 tRNA(Trp) [cytoplasm] + 0.006 tRNA(Tyr) [cytoplasm] + 0.17 capacity pm_translation [cytoplasm] + 0.34 ADP [cytoplasm] + 0.0085 capacity pm_folding [cytoplasm] + 0.0085 capacity pm_tom_translocation [cytoplasm] + 0.17 ADP [mitochondrion] + 0.17 phosphate [mitochondrion] + 0.17 H+ [mitochondrion] + 0.0085 capacity pm_tim23_translocation [cytoplasm] + macromolecule YAL044C (P39726) [mitochondrion] | several | - | - | -
V_EC_GCCcm: GCCcm_enzyme concentration (µmol) | macromolecule YAL044C (P39726) [mitochondrion] + macromolecule YDR019C (P48015) [mitochondrion] + macromolecule YFL018C (P09624) [mitochondrion] + 2 macromolecule YMR189W (P49095) [mitochondrion] + 10.152 fwd efficiency GCCcm_enzyme [cytoplasm] → 3.137 compartment density for m [mitochondrion] + 3.137 compartment density for cell [cell] | several | - | GCV3 and GCV1 and LPD1 and GCV2 | -
V_EC_GLYCLm: GLYCLm_enzyme concentration (µmol) | macromolecule YAL044C (P39726) [mitochondrion] + macromolecule YDR019C (P48015) [mitochondrion] + macromolecule YFL018C (P09624) [mitochondrion] + 2 macromolecule YMR189W (P49095) [mitochondrion] + 13.608 fwd efficiency GLYCLm_enzyme [cytoplasm] → 3.137 compartment density for m [mitochondrion] + 3.137 compartment density for cell [cell] | several | - | GCV3 and GCV1 and LPD1 and GCV2 | -
V_EC_GCC2am: GCC2am_enzyme concentration (µmol) | macromolecule YAL044C (P39726) [mitochondrion] + macromolecule YDR019C (P48015) [mitochondrion] + macromolecule YFL018C (P09624) [mitochondrion] + 2 macromolecule YMR189W (P49095) [mitochondrion] + 11.844 fwd efficiency GCC2am_enzyme [cytoplasm] → 3.137 compartment density for m [mitochondrion] + 3.137 compartment density for cell [cell] | several | - | GCV3 and GCV1 and LPD1 and GCV2 | -
V_EC_GCC2cm_iso1: GCC2cm_iso1_enzyme concentration (µmol) | macromolecule YAL044C (P39726) [mitochondrion] + macromolecule YDR019C (P48015) [mitochondrion] + macromolecule YFL018C (P09624) [mitochondrion] + 2 macromolecule YMR189W (P49095) [mitochondrion] + 41.778 fwd efficiency GCC2cm_iso1_enzyme [cytoplasm] → 3.137 compartment density for m [mitochondrion] + 3.137 compartment density for cell [cell] | several | - | GCV3 and GCV1 and LPD1 and GCV2 | -
V_EC_GCCm: GCCm_enzyme concentration (µmol) | macromolecule YAL044C (P39726) [mitochondrion] + macromolecule YDR019C (P48015) [mitochondrion] + macromolecule YFL018C (P09624) [mitochondrion] + 2 macromolecule YMR189W (P49095) [mitochondrion] + 21.9122 fwd efficiency GCCm_enzyme [cytoplasm] → 3.137 compartment density for m [mitochondrion] + 3.137 compartment density for cell [cell] | several | - | GCV3 and GCV1 and LPD1 and GCV2 | -
V_EC_GCC2bim: GCC2bim_enzyme concentration (µmol) | macromolecule YAL044C (P39726) [mitochondrion] + macromolecule YDR019C (P48015) [mitochondrion] + macromolecule YFL018C (P09624) [mitochondrion] + 2 macromolecule YMR189W (P49095) [mitochondrion] + 11.844 fwd efficiency GCC2bim_enzyme [cytoplasm] → 3.137 compartment density for m [mitochondrion] + 3.137 compartment density for cell [cell] | several | - | GCV3 and GCV1 and LPD1 and GCV2 | -
V_EC_THFATm: THFATm_enzyme concentration (µmol) | macromolecule YAL044C (P39726) [mitochondrion] + macromolecule YDR019C (P48015) [mitochondrion] + macromolecule YFL018C (P09624) [mitochondrion] + 2 macromolecule YMR189W (P49095) [mitochondrion] + 93.42 fwd efficiency THFATm_enzyme [cytoplasm] → 3.137 compartment density for m [mitochondrion] + 3.137 compartment density for cell [cell] | several | - | GCV3 and GCV1 and LPD1 and GCV2 | -
V_EC_GCCam: GCCam_enzyme concentration (µmol) | macromolecule YAL044C (P39726) [mitochondrion] + macromolecule YDR019C (P48015) [mitochondrion] + macromolecule YFL018C (P09624) [mitochondrion] + 2 macromolecule YMR189W (P49095) [mitochondrion] + 26.298 fwd efficiency GCCam_enzyme [cytoplasm] → 3.137 compartment density for m [mitochondrion] + 3.137 compartment density for cell [cell] | several | - | GCV3 and GCV1 and LPD1 and GCV2 | -
V_EC_GCCbim: GCCbim_enzyme concentration (µmol) | macromolecule YAL044C (P39726) [mitochondrion] + macromolecule YDR019C (P48015) [mitochondrion] + macromolecule YFL018C (P09624) [mitochondrion] + 2 macromolecule YMR189W (P49095) [mitochondrion] + 31.644 fwd efficiency GCCbim_enzyme [cytoplasm] → 3.137 compartment density for m [mitochondrion] + 3.137 compartment density for cell [cell] | several | - | GCV3 and GCV1 and LPD1 and GCV2 | -
PROD_YAL054C: production reaction for YAL054C (µmol) | 0.056 Ala-tRNA(Ala) + 1.426 GTP + 2.139 H2O + 0.007 Cys-tRNA(Cys) + 0.048 Asp-tRNA(Asp) + 0.038 Glu-tRNA(Glu) + 0.026 Phe-tRNA(Phe) + 0.05 Gly-tRNA(Gly) + 0.02 His-tRNA(His) + 0.044 Ile-tRNA(Ile) + 0.047 Lys-tRNA(Lys) + 0.058 Leu-tRNA(Leu) + 0.008 Met-tRNA(Met) + 0.023 Asn-tRNA(Asn) + 0.04 Pro-tRNA(Pro) + 0.022 Gln-tRNA(Gln) + 0.03 Arg-tRNA(Arg) + 0.051 Ser-tRNA(Ser) + 0.047 Thr-tRNA(Thr) + 0.055 Val-tRNA(Val) + 0.012 Trp-tRNA(Trp) + 0.031 Tyr-tRNA(Tyr) + 0.713 ATP → 0.056 tRNA(Ala) + 1.426 GDP + 2.139 phosphate + 2.852 H+ + 0.007 tRNA(Cys) + 0.048 tRNA(Asp) + 0.038 tRNA(Glu) + 0.026 tRNA(Phe) + 0.05 tRNA(Gly) + 0.02 tRNA(His) + 0.044 tRNA(Ile) + 0.047 tRNA(Lys) + 0.058 tRNA(Leu) + 0.008 tRNA(Met) + 0.023 tRNA(Asn) + 0.04 tRNA(Pro) + 0.022 tRNA(Gln) + 0.03 tRNA(Arg) + 0.051 tRNA(Ser) + 0.047 tRNA(Thr) + 0.055 tRNA(Val) + 0.012 tRNA(Trp) + 0.031 tRNA(Tyr) + 0.713 capacity pm_translation + 0.713 ADP + 0.03565 capacity pm_folding + macromolecule YAL054C (Q01574) | cytoplasm | - | - | -
V_EC_ACSm: ACSm_enzyme concentration (µmol) | macromolecule YAL054C (Q01574) [cytoplasm] + 7.72674 fwd efficiency ACSm_enzyme [cytoplasm] → 0.713 compartment density for c [cytoplasm] + 0.713 compartment density for cell [cell] | several | - | ACS1 | -
V_EC_ACS_iso1: ACS_iso1_enzyme concentration (µmol) | macromolecule YAL054C (Q01574) [cytoplasm] + 21.7439 fwd efficiency ACS_iso1_enzyme [cytoplasm] → 0.713 compartment density for c [cytoplasm] + 0.713 compartment density for cell [cell] | several | - | ACS1 | -
PROD_YAL060W: production reaction for YAL060W (µmol) | 0.024 Ala-tRNA(Ala) + 0.764 GTP + 1.146 H2O + 0.011 Cys-tRNA(Cys) + 0.022 Asp-tRNA(Asp) + 0.025 Glu-tRNA(Glu) + 0.014 Phe-tRNA(Phe) + 0.036 Gly-tRNA(Gly) + 0.017 His-tRNA(His) + 0.028 Ile-tRNA(Ile) + 0.031 Lys-tRNA(Lys) + 0.027 Leu-tRNA(Leu) + 0.011 Met-tRNA(Met) + 0.01 Asn-tRNA(Asn) + 0.019 Pro-tRNA(Pro) + 0.01 Gln-tRNA(Gln) + 0.008 Arg-tRNA(Arg) + 0.026 Ser-tRNA(Ser) + 0.016 Thr-tRNA(Thr) + 0.036 Val-tRNA(Val) + 0.005 Trp-tRNA(Trp) + 0.006 Tyr-tRNA(Tyr) + 0.002 Zn(2+) + 0.382 ATP → 0.024 tRNA(Ala) + 0.764 GDP + 1.146 phosphate + 1.528 H+ + 0.011 tRNA(Cys) + 0.022 tRNA(Asp) + 0.025 tRNA(Glu) + 0.014 tRNA(Phe) + 0.036 tRNA(Gly) + 0.017 tRNA(His) + 0.028 tRNA(Ile) + 0.031 tRNA(Lys) + 0.027 tRNA(Leu) + 0.011 tRNA(Met) + 0.01 tRNA(Asn) + 0.019 tRNA(Pro) + 0.01 tRNA(Gln) + 0.008 tRNA(Arg) + 0.026 tRNA(Ser) + 0.016 tRNA(Thr) + 0.036 tRNA(Val) + 0.005 tRNA(Trp) + 0.006 tRNA(Tyr) + 0.382 capacity pm_translation + 0.382 ADP + 0.0191 capacity pm_folding + macromolecule YAL060W (P39714) | cytoplasm | - | - | -
V_EC_BTDD_RR: BTDD_RR_enzyme concentration (µmol) | 2 macromolecule YAL060W (P39714) [cytoplasm] + 9.774 fwd efficiency BTDD_RR_enzyme [cytoplasm] + 9.774 rev efficiency BTDD_RR_enzyme [cytoplasm] → 0.764 compartment density for c [cytoplasm] + 0.764 compartment density for cell [cell] | several | - | BDH1 | -
V_EC_r_4763_iso1: r_4763_iso1_enzyme concentration (µmol) | 2 macromolecule YAL060W (P39714) [cytoplasm] + 191.016 fwd efficiency r_4763_iso1_enzyme [cytoplasm] + 191.016 rev efficiency r_4763_iso1_enzyme [cytoplasm] → 0.764 compartment density for c [cytoplasm] + 0.764 compartment density for cell [cell] | several | - | BDH1 | -
PROD_YAL061W: production reaction for YAL061W (µmol) | 0.036 Ala-tRNA(Ala) + 0.834 GTP + 1.251 H2O + 0.014 Cys-tRNA(Cys) + 0.025 Asp-tRNA(Asp) + 0.034 Glu-tRNA(Glu) + 0.012 Phe-tRNA(Phe) + 0.037 Gly-tRNA(Gly) + 0.018 His-tRNA(His) + 0.032 Ile-tRNA(Ile) + 0.023 Lys-tRNA(Lys) + 0.032 Leu-tRNA(Leu) + 0.01 Met-tRNA(Met) + 0.017 Asn-tRNA(Asn) + 0.018 Pro-tRNA(Pro) + 0.006 Gln-tRNA(Gln) + 0.022 Arg-tRNA(Arg) + 0.017 Ser-tRNA(Ser) + 0.021 Thr-tRNA(Thr) + 0.026 Val-tRNA(Val) + 0.005 Trp-tRNA(Trp) + 0.012 Tyr-tRNA(Tyr) + 0.002 Zn(2+) + 0.417 ATP → 0.036 tRNA(Ala) + 0.834 GDP + 1.251 phosphate + 1.668 H+ + 0.014 tRNA(Cys) + 0.025 tRNA(Asp) + 0.034 tRNA(Glu) + 0.012 tRNA(Phe) + 0.037 tRNA(Gly) + 0.018 tRNA(His) + 0.032 tRNA(Ile) + 0.023 tRNA(Lys) + 0.032 tRNA(Leu) + 0.01 tRNA(Met) + 0.017 tRNA(Asn) + 0.018 tRNA(Pro) + 0.006 tRNA(Gln) + 0.022 tRNA(Arg) + 0.017 tRNA(Ser) + 0.021 tRNA(Thr) + 0.026 tRNA(Val) + 0.005 tRNA(Trp) + 0.012 tRNA(Tyr) + 0.417 capacity pm_translation + 0.417 ADP + 0.02085 capacity pm_folding + macromolecule YAL061W (P39713) | cytoplasm | - | - | -
V_EC_r_4154: r_4154_enzyme concentration (µmol) | macromolecule YAL061W (P39713) [cytoplasm] + 45 fwd efficiency r_4154_enzyme [cytoplasm] + 45 rev efficiency r_4154_enzyme [cytoplasm] → 0.417 compartment density for c [cytoplasm] + 0.417 compartment density for cell [cell] | several | - | BDH2 | -
V_EC_r_4763_iso2: r_4763_iso2_enzyme concentration (µmol) | macromolecule YAL061W (P39713) [cytoplasm] + 75.474 fwd efficiency r_4763_iso2_enzyme [cytoplasm] + 75.474 rev efficiency r_4763_iso2_enzyme [cytoplasm] → 0.417 compartment density for c [cytoplasm] + 0.417 compartment density for cell [cell] | several | - | BDH2 | -
V_EC_ACTD: ACTD_enzyme concentration (µmol) | macromolecule YAL061W (P39713) [cytoplasm] + 22.572 fwd efficiency ACTD_enzyme [cytoplasm] → 0.417 compartment density for c [cytoplasm] + 0.417 compartment density for cell [cell] | several | - | BDH2 | -
PROD_YAL062W: production reaction for YAL062W (µmol) | 0.04 Ala-tRNA(Ala) + 0.914 GTP + 1.371 H2O + 0.006 Cys-tRNA(Cys) + 0.021 Asp-tRNA(Asp) + 0.034 Glu-tRNA(Glu) + 0.021 Phe-tRNA(Phe) + 0.046 Gly-tRNA(Gly) + 0.004 His-tRNA(His) + 0.03 Ile-tRNA(Ile) + 0.031 Lys-tRNA(Lys) + 0.027 Leu-tRNA(Leu) + 0.01 Met-tRNA(Met) + 0.021 Asn-tRNA(Asn) + 0.014 Pro-tRNA(Pro) + 0.018 Gln-tRNA(Gln) + 0.016 Arg-tRNA(Arg) + 0.037 Ser-tRNA(Ser) + 0.023 Thr-tRNA(Thr) + 0.037 Val-tRNA(Val) + 0.006 Trp-tRNA(Trp) + 0.015 Tyr-tRNA(Tyr) + 0.457 ATP → 0.04 tRNA(Ala) + 0.914 GDP + 1.371 phosphate + 1.828 H+ + 0.006 tRNA(Cys) + 0.021 tRNA(Asp) + 0.034 tRNA(Glu) + 0.021 tRNA(Phe) + 0.046 tRNA(Gly) + 0.004 tRNA(His) + 0.03 tRNA(Ile) + 0.031 tRNA(Lys) + 0.027 tRNA(Leu) + 0.01 tRNA(Met) + 0.021 tRNA(Asn) + 0.014 tRNA(Pro) + 0.018 tRNA(Gln) + 0.016 tRNA(Arg) + 0.037 tRNA(Ser) + 0.023 tRNA(Thr) + 0.037 tRNA(Val) + 0.006 tRNA(Trp) + 0.015 tRNA(Tyr) + 0.457 capacity pm_translation + 0.457 ADP + 0.02285 capacity pm_folding + macromolecule YAL062W (P39708) | cytoplasm | - | - | -
V_EC_GLUDy_iso1: GLUDy_iso1_enzyme concentration (µmol) | 6 macromolecule YAL062W (P39708) [cytoplasm] + 252.025 fwd efficiency GLUDy_iso1_enzyme [cytoplasm] → 2.742 compartment density for c [cytoplasm] + 2.742 compartment density for cell [cell] | several | - | GDH3 | -
PROD_YAR015W: production reaction for YAR015W (µmol) | 0.019 Ala-tRNA(Ala) + 0.612 GTP + 0.918 H2O + 0.001 Cys-tRNA(Cys) + 0.021 Asp-tRNA(Asp) + 0.026 Glu-tRNA(Glu) + 0.011 Phe-tRNA(Phe) + 0.019 Gly-tRNA(Gly) + 0.006 His-tRNA(His) + 0.022 Ile-tRNA(Ile) + 0.029 Lys-tRNA(Lys) + 0.029 Leu-tRNA(Leu) + 0.003 Met-tRNA(Met) + 0.009 Asn-tRNA(Asn) + 0.013 Pro-tRNA(Pro) + 0.009 Gln-tRNA(Gln) + 0.012 Arg-tRNA(Arg) + 0.02 Ser-tRNA(Ser) + 0.019 Thr-tRNA(Thr) + 0.021 Val-tRNA(Val) + 0.005 Trp-tRNA(Trp) + 0.012 Tyr-tRNA(Tyr) + 0.306 ATP → 0.019 tRNA(Ala) + 0.612 GDP + 0.918 phosphate + 1.224 H+ + 0.001 tRNA(Cys) + 0.021 tRNA(Asp) + 0.026 tRNA(Glu) + 0.011 tRNA(Phe) + 0.019 tRNA(Gly) + 0.006 tRNA(His) + 0.022 tRNA(Ile) + 0.029 tRNA(Lys) + 0.029 tRNA(Leu) + 0.003 tRNA(Met) + 0.009 tRNA(Asn) + 0.013 tRNA(Pro) + 0.009 tRNA(Gln) + 0.012 tRNA(Arg) + 0.02 tRNA(Ser) + 0.019 tRNA(Thr) + 0.021 tRNA(Val) + 0.005 tRNA(Trp) + 0.012 tRNA(Tyr) + 0.306 capacity pm_translation + 0.306 ADP + 0.0153 capacity pm_folding + macromolecule YAR015W (P27616) | cytoplasm | - | - | -
V_EC_PRASCSi: PRASCSi_enzyme concentration (µmol) | macromolecule YAR015W (P27616) [cytoplasm] + 2.78443 fwd efficiency PRASCSi_enzyme [cytoplasm] → 0.306 compartment density for c [cytoplasm] + 0.306 compartment density for cell [cell] | several | - | ADE1 | -
PROD_YAR035W: production reaction for YAR035W (µmol) | 0.053 Ala-tRNA(Ala) + 1.374 GTP + 2.061 H2O + 0.011 Cys-tRNA(Cys) + 0.048 Asp-tRNA(Asp) + 0.029 Glu-tRNA(Glu) + 0.033 Phe-tRNA(Phe) + 0.033 Gly-tRNA(Gly) + 0.019 His-tRNA(His) + 0.032 Ile-tRNA(Ile) + 0.026 Lys-tRNA(Lys) + 0.067 Leu-tRNA(Leu) + 0.009 Met-tRNA(Met) + 0.031 Asn-tRNA(Asn) + 0.03 Pro-tRNA(Pro) + 0.036 Gln-tRNA(Gln) + 0.046 Arg-tRNA(Arg) + 0.056 Ser-tRNA(Ser) + 0.052 Thr-tRNA(Thr) + 0.039 Val-tRNA(Val) + 0.01 Trp-tRNA(Trp) + 0.027 Tyr-tRNA(Tyr) + 0.687 ATP → 0.053 tRNA(Ala) + 1.374 GDP + 2.061 phosphate + 2.748 H+ + 0.011 tRNA(Cys) + 0.048 tRNA(Asp) + 0.029 tRNA(Glu) + 0.033 tRNA(Phe) + 0.033 tRNA(Gly) + 0.019 tRNA(His) + 0.032 tRNA(Ile) + 0.026 tRNA(Lys) + 0.067 tRNA(Leu) + 0.009 tRNA(Met) + 0.031 tRNA(Asn) + 0.03 tRNA(Pro) + 0.036 tRNA(Gln) + 0.046 tRNA(Arg) + 0.056 tRNA(Ser) + 0.052 tRNA(Thr) + 0.039 tRNA(Val) + 0.01 tRNA(Trp) + 0.027 tRNA(Tyr) + 0.687 capacity pm_translation + 0.687 ADP + 0.03435 capacity pm_folding + macromolecule YAR035W (P80235) | cytoplasm | - | - | -
V_EC_CSNATr_iso1: CSNATr_iso1_enzyme concentration (µmol) | macromolecule YAR035W (P80235) [cytoplasm] + 121.194 fwd efficiency CSNATr_iso1_enzyme [cytoplasm] → 0.687 compartment density for c [cytoplasm] + 0.687 compartment density for cell [cell] | several | - | YAT1 | -
PROD_YAR071W: production reaction for YAR071W (µmol) | 0.029 Ala-tRNA(Ala) [cytoplasm] + 0.934 GTP [cytoplasm] + 1.401 H2O [cytoplasm] + 0.009 Cys-tRNA(Cys) [cytoplasm] + 0.034 Asp-tRNA(Asp) [cytoplasm] + 0.024 Glu-tRNA(Glu) [cytoplasm] + 0.026 Phe-tRNA(Phe) [cytoplasm] + 0.029 Gly-tRNA(Gly) [cytoplasm] + 0.009 His-tRNA(His) [cytoplasm] + 0.023 Ile-tRNA(Ile) [cytoplasm] + 0.026 Lys-tRNA(Lys) [cytoplasm] + 0.035 Leu-tRNA(Leu) [cytoplasm] + 0.008 Met-tRNA(Met) [cytoplasm] + 0.033 Asn-tRNA(Asn) [cytoplasm] + 0.013 Pro-tRNA(Pro) [cytoplasm] + 0.015 Gln-tRNA(Gln) [cytoplasm] + 0.015 Arg-tRNA(Arg) [cytoplasm] + 0.039 Ser-tRNA(Ser) [cytoplasm] + 0.037 Thr-tRNA(Thr) [cytoplasm] + 0.028 Val-tRNA(Val) [cytoplasm] + 0.007 Trp-tRNA(Trp) [cytoplasm] + 0.028 Tyr-tRNA(Tyr) [cytoplasm] + 0.467 ATP [cytoplasm] → 0.029 tRNA(Ala) [cytoplasm] + 0.934 GDP [cytoplasm] + 1.401 phosphate [cytoplasm] + 1.868 H+ [cytoplasm] + 0.009 tRNA(Cys) [cytoplasm] + 0.034 tRNA(Asp) [cytoplasm] + 0.024 tRNA(Glu) [cytoplasm] + 0.026 tRNA(Phe) [cytoplasm] + 0.029 tRNA(Gly) [cytoplasm] + 0.009 tRNA(His) [cytoplasm] + 0.023 tRNA(Ile) [cytoplasm] + 0.026 tRNA(Lys) [cytoplasm] + 0.035 tRNA(Leu) [cytoplasm] + 0.008 tRNA(Met) [cytoplasm] + 0.033 tRNA(Asn) [cytoplasm] + 0.013 tRNA(Pro) [cytoplasm] + 0.015 tRNA(Gln) [cytoplasm] + 0.015 tRNA(Arg) [cytoplasm] + 0.039 tRNA(Ser) [cytoplasm] + 0.037 tRNA(Thr) [cytoplasm] + 0.028 tRNA(Val) [cytoplasm] + 0.007 tRNA(Trp) [cytoplasm] + 0.028 tRNA(Tyr) [cytoplasm] + 0.467 capacity pm_translation [cytoplasm] + 0.467 ADP [cytoplasm] + 0.02335 capacity pm_folding [cytoplasm] + macromolecule YAR071W (P35842) [extracellular] | several | - | - | -
V_EC_ACP1e_iso1: ACP1e_iso1_enzyme concentration (µmol) | macromolecule YAR071W (P35842) [extracellular] + 34.344 fwd efficiency ACP1e_iso1_enzyme [cytoplasm] → 0.467 compartment density for cell [cell] | several | - | PHO11 | -
PROD_YBL011W: production reaction for YBL011W (µmol) | 0.05 Ala-tRNA(Ala) [cytoplasm] + 1.518 GTP [cytoplasm] + 2.277 H2O [cytoplasm] + 0.009 Cys-tRNA(Cys) [cytoplasm] + 0.036 Asp-tRNA(Asp) [cytoplasm] + 0.063 Glu-tRNA(Glu) [cytoplasm] + 0.038 Phe-tRNA(Phe) [cytoplasm] + 0.038 Gly-tRNA(Gly) [cytoplasm] + 0.019 His-tRNA(His) [cytoplasm] + 0.055 Ile-tRNA(Ile) [cytoplasm] + 0.059 Lys-tRNA(Lys) [cytoplasm] + 0.065 Leu-tRNA(Leu) [cytoplasm] + 0.019 Met-tRNA(Met) [cytoplasm] + 0.033 Asn-tRNA(Asn) [cytoplasm] + 0.037 Pro-tRNA(Pro) [cytoplasm] + 0.021 Gln-tRNA(Gln) [cytoplasm] + 0.038 Arg-tRNA(Arg) [cytoplasm] + 0.064 Ser-tRNA(Ser) [cytoplasm] + 0.037 Thr-tRNA(Thr) [cytoplasm] + 0.05 Val-tRNA(Val) [cytoplasm] + 0.004 Trp-tRNA(Trp) [cytoplasm] + 0.024 Tyr-tRNA(Tyr) [cytoplasm] + 0.759 ATP [cytoplasm] → 0.05 tRNA(Ala) [cytoplasm] + 1.518 GDP [cytoplasm] + 2.277 phosphate [cytoplasm] + 3.036 H+ [cytoplasm] + 0.009 tRNA(Cys) [cytoplasm] + 0.036 tRNA(Asp) [cytoplasm] + 0.063 tRNA(Glu) [cytoplasm] + 0.038 tRNA(Phe) [cytoplasm] + 0.038 tRNA(Gly) [cytoplasm] + 0.019 tRNA(His) [cytoplasm] + 0.055 tRNA(Ile) [cytoplasm] + 0.059 tRNA(Lys) [cytoplasm] + 0.065 tRNA(Leu) [cytoplasm] + 0.019 tRNA(Met) [cytoplasm] + 0.033 tRNA(Asn) [cytoplasm] + 0.037 tRNA(Pro) [cytoplasm] + 0.021 tRNA(Gln) [cytoplasm] + 0.038 tRNA(Arg) [cytoplasm] + 0.064 tRNA(Ser) [cytoplasm] + 0.037 tRNA(Thr) [cytoplasm] + 0.05 tRNA(Val) [cytoplasm] + 0.004 tRNA(Trp) [cytoplasm] + 0.024 tRNA(Tyr) [cytoplasm] + 0.759 capacity pm_translation [cytoplasm] + 0.759 ADP [cytoplasm] + 0.03795 capacity pm_folding [cytoplasm] + macromolecule YBL011W (P32784) [endoplasmic reticulum] | several | - | - | -
V_EC_r_2309_iso1: r_2309_iso1_enzyme concentration (µmol) | macromolecule YBL011W (P32784) [endoplasmic reticulum] + 37.6502 fwd efficiency r_2309_iso1_enzyme [cytoplasm] → 0.759 compartment density for er [endoplasmic reticulum] + 0.759 compartment density for cell [cell] | several | - | SCT1 | -
V_EC_r_2312_iso1: r_2312_iso1_enzyme concentration (µmol) | macromolecule YBL011W (P32784) [endoplasmic reticulum] + 7.848 fwd efficiency r_2312_iso1_enzyme [cytoplasm] → 0.759 compartment density for er [endoplasmic reticulum] + 0.759 compartment density for cell [cell] | several | - | SCT1 | -
V_EC_r_2313_iso1: r_2313_iso1_enzyme concentration (µmol) | macromolecule YBL011W (P32784) [endoplasmic reticulum] + 8.01 fwd efficiency r_2313_iso1_enzyme [cytoplasm] → 0.759 compartment density for er [endoplasmic reticulum] + 0.759 compartment density for cell [cell] | several | - | SCT1 | -
V_EC_r_2308_iso1: r_2308_iso1_enzyme concentration (µmol) | macromolecule YBL011W (P32784) [endoplasmic reticulum] + 67.2948 fwd efficiency r_2308_iso1_enzyme [cytoplasm] → 0.759 compartment density for er [endoplasmic reticulum] + 0.759 compartment density for cell [cell] | several | - | SCT1 | -
V_EC_r_2310_iso1: r_2310_iso1_enzyme concentration (µmol) | macromolecule YBL011W (P32784) [endoplasmic reticulum] + 8.01 fwd efficiency r_2310_iso1_enzyme [cytoplasm] → 0.759 compartment density for er [endoplasmic reticulum] + 0.759 compartment density for cell [cell] | several | - | SCT1 | -
V_EC_r_2311_iso1: r_2311_iso1_enzyme concentration (µmol) | macromolecule YBL011W (P32784) [endoplasmic reticulum] + 8.01 fwd efficiency r_2311_iso1_enzyme [cytoplasm] → 0.759 compartment density for er [endoplasmic reticulum] + 0.759 compartment density for cell [cell] | several | - | SCT1 | -
PROD_YBL013W: production reaction for YBL013W (µmol) | 0.035 Ala-tRNA(Ala) [cytoplasm] + 0.802 GTP [cytoplasm] + 1.604 H2O [cytoplasm] + 0.009 Cys-tRNA(Cys) [cytoplasm] + 0.02 Asp-tRNA(Asp) [cytoplasm] + 0.016 Glu-tRNA(Glu) [cytoplasm] + 0.017 Phe-tRNA(Phe) [cytoplasm] + 0.025 Gly-tRNA(Gly) [cytoplasm] + 0.008 His-tRNA(His) [cytoplasm] + 0.021 Ile-tRNA(Ile) [cytoplasm] + 0.022 Lys-tRNA(Lys) [cytoplasm] + 0.05 Leu-tRNA(Leu) [cytoplasm] + 0.009 Met-tRNA(Met) [cytoplasm] + 0.019 Asn-tRNA(Asn) [cytoplasm] + 0.025 Pro-tRNA(Pro) [cytoplasm] + 0.019 Gln-tRNA(Gln) [cytoplasm] + 0.032 Arg-tRNA(Arg) [cytoplasm] + 0.023 Ser-tRNA(Ser) [cytoplasm] + 0.023 Thr-tRNA(Thr) [cytoplasm] + 0.019 Val-tRNA(Val) [cytoplasm] + 0.002 Trp-tRNA(Trp) [cytoplasm] + 0.007 Tyr-tRNA(Tyr) [cytoplasm] + 0.802 ATP [cytoplasm] + 0.401 ATP [mitochondrion] + 0.401 H2O [mitochondrion] → 0.035 tRNA(Ala) [cytoplasm] + 0.802 GDP [cytoplasm] + 1.604 phosphate [cytoplasm] + 2.005 H+ [cytoplasm] + 0.009 tRNA(Cys) [cytoplasm] + 0.02 tRNA(Asp) [cytoplasm] + 0.016 tRNA(Glu) [cytoplasm] + 0.017 tRNA(Phe) [cytoplasm] + 0.025 tRNA(Gly) [cytoplasm] + 0.008 tRNA(His) [cytoplasm] + 0.021 tRNA(Ile) [cytoplasm] + 0.022 tRNA(Lys) [cytoplasm] + 0.05 tRNA(Leu) [cytoplasm] + 0.009 tRNA(Met) [cytoplasm] + 0.019 tRNA(Asn) [cytoplasm] + 0.025 tRNA(Pro) [cytoplasm] + 0.019 tRNA(Gln) [cytoplasm] + 0.032 tRNA(Arg) [cytoplasm] + 0.023 tRNA(Ser) [cytoplasm] + 0.023 tRNA(Thr) [cytoplasm] + 0.019 tRNA(Val) [cytoplasm] + 0.002 tRNA(Trp) [cytoplasm] + 0.007 tRNA(Tyr) [cytoplasm] + 0.401 capacity pm_translation [cytoplasm] + 0.802 ADP [cytoplasm] + 0.02005 capacity pm_folding [cytoplasm] + 0.02005 capacity pm_tom_translocation [cytoplasm] + 0.401 ADP [mitochondrion] + 0.401 phosphate [mitochondrion] + 0.401 H+ [mitochondrion] + 0.02005 capacity pm_tim23_translocation [cytoplasm] + macromolecule YBL013W (P32785) [mitochondrion] | several | - | - | -
V_EC_FMETTRSm: FMETTRSm_enzyme concentration (µmol) | macromolecule YBL013W (P32785) [mitochondrion] + 16.272 fwd efficiency FMETTRSm_enzyme [cytoplasm] → 0.401 compartment density for m [mitochondrion] + 0.401 compartment density for cell [cell] | several | - | FMT1 | -
PROD_YBL015W: production reaction for YBL015W (µmol) | 0.04 Ala-tRNA(Ala) [cytoplasm] + 1.052 GTP [cytoplasm] + 2.104 H2O [cytoplasm] + 0.004 Cys-tRNA(Cys) [cytoplasm] + 0.034 Asp-tRNA(Asp) [cytoplasm] + 0.033 Glu-tRNA(Glu) [cytoplasm] + 0.022 Phe-tRNA(Phe) [cytoplasm] + 0.034 Gly-tRNA(Gly) [cytoplasm] + 0.02 His-tRNA(His) [cytoplasm] + 0.033 Ile-tRNA(Ile) [cytoplasm] + 0.034 Lys-tRNA(Lys) [cytoplasm] + 0.044 Leu-tRNA(Leu) [cytoplasm] + 0.013 Met-tRNA(Met) [cytoplasm] + 0.03 Asn-tRNA(Asn) [cytoplasm] + 0.034 Pro-tRNA(Pro) [cytoplasm] + 0.014 Gln-tRNA(Gln) [cytoplasm] + 0.026 Arg-tRNA(Arg) [cytoplasm] + 0.028 Ser-tRNA(Ser) [cytoplasm] + 0.027 Thr-tRNA(Thr) [cytoplasm] + 0.038 Val-tRNA(Val) [cytoplasm] + 0.005 Trp-tRNA(Trp) [cytoplasm] + 0.013 Tyr-tRNA(Tyr) [cytoplasm] + 1.052 ATP [cytoplasm] + 0.526 ATP [mitochondrion] + 0.526 H2O [mitochondrion] → 0.04 tRNA(Ala) [cytoplasm] + 1.052 GDP [cytoplasm] + 2.104 phosphate [cytoplasm] + 2.63 H+ [cytoplasm] + 0.004 tRNA(Cys) [cytoplasm] + 0.034 tRNA(Asp) [cytoplasm] + 0.033 tRNA(Glu) [cytoplasm] + 0.022 tRNA(Phe) [cytoplasm] + 0.034 tRNA(Gly) [cytoplasm] + 0.02 tRNA(His) [cytoplasm] + 0.033 tRNA(Ile) [cytoplasm] + 0.034 tRNA(Lys) [cytoplasm] + 0.044 tRNA(Leu) [cytoplasm] + 0.013 tRNA(Met) [cytoplasm] + 0.03 tRNA(Asn) [cytoplasm] + 0.034 tRNA(Pro) [cytoplasm] + 0.014 tRNA(Gln) [cytoplasm] + 0.026 tRNA(Arg) [cytoplasm] + 0.028 tRNA(Ser) [cytoplasm] + 0.027 tRNA(Thr) [cytoplasm] + 0.038 tRNA(Val) [cytoplasm] + 0.005 tRNA(Trp) [cytoplasm] + 0.013 tRNA(Tyr) [cytoplasm] + 0.526 capacity pm_translation [cytoplasm] + 1.052 ADP [cytoplasm] + 0.0263 capacity pm_folding [cytoplasm] + 0.0263 capacity pm_tom_translocation [cytoplasm] + 0.526 ADP [mitochondrion] + 0.526 phosphate [mitochondrion] + 0.526 H+ [mitochondrion] + 0.0263 capacity pm_tim23_translocation [cytoplasm] + macromolecule YBL015W (P32316) [mitochondrion] | several | - | - | -
V_EC_SUCOAACTrm: SUCOAACTrm_enzyme concentration (µmol) | macromolecule YBL015W (P32316) [mitochondrion] + 9.0684 fwd efficiency SUCOAACTrm_enzyme [cytoplasm] + 90.684 rev efficiency SUCOAACTrm_enzyme [cytoplasm] → 0.526 compartment density for m [mitochondrion] + 0.526 compartment density for cell [cell] | several | - | ACH1 | -
V_EC_ACOAHim: ACOAHim_enzyme concentration (µmol) | macromolecule YBL015W (P32316) [mitochondrion] + 56.538 fwd efficiency ACOAHim_enzyme [cytoplasm] → 0.526 compartment density for m [mitochondrion] + 0.526 compartment density for cell [cell] | several | - | ACH1 | -
PROD_YBL030C: production reaction for YBL030C (µmol) | 0.034 Ala-tRNA(Ala) [cytoplasm] + 0.636 GTP [cytoplasm] + 1.272 H2O [cytoplasm] + 0.004 Cys-tRNA(Cys) [cytoplasm] + 0.014 Asp-tRNA(Asp) [cytoplasm] + 0.008 Glu-tRNA(Glu) [cytoplasm] + 0.02 Phe-tRNA(Phe) [cytoplasm] + 0.035 Gly-tRNA(Gly) [cytoplasm] + 0.013 Ile-tRNA(Ile) [cytoplasm] + 0.027 Lys-tRNA(Lys) [cytoplasm] + 0.034 Leu-tRNA(Leu) [cytoplasm] + 0.01 Met-tRNA(Met) [cytoplasm] + 0.009 Asn-tRNA(Asn) [cytoplasm] + 0.01 Pro-tRNA(Pro) [cytoplasm] + 0.01 Gln-tRNA(Gln) [cytoplasm] + 0.015 Arg-tRNA(Arg) [cytoplasm] + 0.023 Ser-tRNA(Ser) [cytoplasm] + 0.015 Thr-tRNA(Thr) [cytoplasm] + 0.021 Val-tRNA(Val) [cytoplasm] + 0.003 Trp-tRNA(Trp) [cytoplasm] + 0.013 Tyr-tRNA(Tyr) [cytoplasm] + 0.636 ATP [cytoplasm] + 0.318 ATP [mitochondrion] + 0.318 H2O [mitochondrion] → 0.034 tRNA(Ala) [cytoplasm] + 0.636 GDP [cytoplasm] + 1.272 phosphate [cytoplasm] + 1.59 H+ [cytoplasm] + 0.004 tRNA(Cys) [cytoplasm] + 0.014 tRNA(Asp) [cytoplasm] + 0.008 tRNA(Glu) [cytoplasm] + 0.02 tRNA(Phe) [cytoplasm] + 0.035 tRNA(Gly) [cytoplasm] + 0.013 tRNA(Ile) [cytoplasm] + 0.027 tRNA(Lys) [cytoplasm] + 0.034 tRNA(Leu) [cytoplasm] + 0.01 tRNA(Met) [cytoplasm] + 0.009 tRNA(Asn) [cytoplasm] + 0.01 tRNA(Pro) [cytoplasm] + 0.01 tRNA(Gln) [cytoplasm] + 0.015 tRNA(Arg) [cytoplasm] + 0.023 tRNA(Ser) [cytoplasm] + 0.015 tRNA(Thr) [cytoplasm] + 0.021 tRNA(Val) [cytoplasm] + 0.003 tRNA(Trp) [cytoplasm] + 0.013 tRNA(Tyr) [cytoplasm] + 0.318 capacity pm_translation [cytoplasm] + 0.636 ADP [cytoplasm] + 0.0159 capacity pm_folding [cytoplasm] + 0.0159 capacity pm_tom_translocation [cytoplasm] + 0.318 ADP [mitochondrion] + 0.318 phosphate [mitochondrion] + 0.318 H+ [mitochondrion] + 0.0159 capacity pm_tim22_translocation [cytoplasm] + macromolecule YBL030C (P18239) [mitochondrial membrane] | several | - | - | -
V_PMC_pm_tim22_translocation: pm_tim22_translocation concentration | macromolecule YJL054W (P47045) [cytoplasm] + macromolecule YBR091C (P32830) [cytoplasm] + 3 macromolecule YEL020W-A (O74700) [cytoplasm] + 3 macromolecule YHR005C-A (P87108) [cytoplasm] + macromolecule YDL217C (Q12328) [cytoplasm] + macromolecule YOR297C (Q08749) [cytoplasm] + 9 capacity pm_tim22_translocation [cytoplasm] → 1.526 compartment density for c [cytoplasm] + 1.526 compartment density for cell [cell] | several | - | TIM54 and TIM12 and TIM9 and TIM10 and TIM22 and TIM18 | -
V_EC_ATPtm_iso1: ATPtm_iso1_enzyme concentration (µmol) | macromolecule YBL030C (P18239) [mitochondrial membrane] + 170.401 fwd efficiency ATPtm_iso1_enzyme [cytoplasm] + 76.6805 rev efficiency ATPtm_iso1_enzyme [cytoplasm] → 0.318 compartment density for mm [mitochondrial membrane] + 0.318 compartment density for cell [cell] | several | - | PET9 | -
PROD_YBL033C: production reaction for YBL033C (µmol) | 0.022 Ala-tRNA(Ala) + 0.69 GTP + 1.035 H2O + 0.007 Cys-tRNA(Cys) + 0.026 Asp-tRNA(Asp) + 0.022 Glu-tRNA(Glu) + 0.006 Phe-tRNA(Phe) + 0.031 Gly-tRNA(Gly) + 0.011 His-tRNA(His) + 0.02 Ile-tRNA(Ile) + 0.016 Lys-tRNA(Lys) + 0.035 Leu-tRNA(Leu) + 0.006 Met-tRNA(Met) + 0.02 Asn-tRNA(Asn) + 0.013 Pro-tRNA(Pro) + 0.014 Gln-tRNA(Gln) + 0.025 Arg-tRNA(Arg) + 0.021 Ser-tRNA(Ser) + 0.022 Thr-tRNA(Thr) + 0.015 Val-tRNA(Val) + 0.003 Trp-tRNA(Trp) + 0.01 Tyr-tRNA(Tyr) + 0.001 Zn(2+) + 0.345 ATP → 0.022 tRNA(Ala) + 0.69 GDP + 1.035 phosphate + 1.38 H+ + 0.007 tRNA(Cys) + 0.026 tRNA(Asp) + 0.022 tRNA(Glu) + 0.006 tRNA(Phe) + 0.031 tRNA(Gly) + 0.011 tRNA(His) + 0.02 tRNA(Ile) + 0.016 tRNA(Lys) + 0.035 tRNA(Leu) + 0.006 tRNA(Met) + 0.02 tRNA(Asn) + 0.013 tRNA(Pro) + 0.014 tRNA(Gln) + 0.025 tRNA(Arg) + 0.021 tRNA(Ser) + 0.022 tRNA(Thr) + 0.015 tRNA(Val) + 0.003 tRNA(Trp) + 0.01 tRNA(Tyr) + 0.345 capacity pm_translation + 0.345 ADP + 0.01725 capacity pm_folding + macromolecule YBL033C (P38066) | cytoplasm | - | - | -
V_EC_GTPCII2: GTPCII2_enzyme concentration (µmol) | macromolecule YBL033C (P38066) [cytoplasm] + 6.93049 fwd efficiency GTPCII2_enzyme [cytoplasm] → 0.345 compartment density for c [cytoplasm] + 0.345 compartment density for cell [cell] | several | - | RIB1 | -
PROD_YBL035C: production reaction for YBL035C (µmol) | 0.032 Ala-tRNA(Ala) [cytoplasm] + 1.41 GTP [cytoplasm] + 2.115 H2O [cytoplasm] + 0.004 Cys-tRNA(Cys) [cytoplasm] + 0.037 Asp-tRNA(Asp) [cytoplasm] + 0.044 Glu-tRNA(Glu) [cytoplasm] + 0.036 Phe-tRNA(Phe) [cytoplasm] + 0.036 Gly-tRNA(Gly) [cytoplasm] + 0.014 His-tRNA(His) [cytoplasm] + 0.048 Ile-tRNA(Ile) [cytoplasm] + 0.051 Lys-tRNA(Lys) [cytoplasm] + 0.063 Leu-tRNA(Leu) [cytoplasm] + 0.009 Met-tRNA(Met) [cytoplasm] + 0.041 Asn-tRNA(Asn) [cytoplasm] + 0.047 Pro-tRNA(Pro) [cytoplasm] + 0.035 Gln-tRNA(Gln) [cytoplasm] + 0.027 Arg-tRNA(Arg) [cytoplasm] + 0.071 Ser-tRNA(Ser) [cytoplasm] + 0.047 Thr-tRNA(Thr) [cytoplasm] + 0.041 Val-tRNA(Val) [cytoplasm] + 0.002 Trp-tRNA(Trp) [cytoplasm] + 0.02 Tyr-tRNA(Tyr) [cytoplasm] + 0.705 ATP [cytoplasm] → 0.032 tRNA(Ala) [cytoplasm] + 1.41 GDP [cytoplasm] + 2.115 phosphate [cytoplasm] + 2.82 H+ [cytoplasm] + 0.004 tRNA(Cys) [cytoplasm] + 0.037 tRNA(Asp) [cytoplasm] + 0.044 tRNA(Glu) [cytoplasm] + 0.036 tRNA(Phe) [cytoplasm] + 0.036 tRNA(Gly) [cytoplasm] + 0.014 tRNA(His) [cytoplasm] + 0.048 tRNA(Ile) [cytoplasm] + 0.051 tRNA(Lys) [cytoplasm] + 0.063 tRNA(Leu) [cytoplasm] + 0.009 tRNA(Met) [cytoplasm] + 0.041 tRNA(Asn) [cytoplasm] + 0.047 tRNA(Pro) [cytoplasm] + 0.035 tRNA(Gln) [cytoplasm] + 0.027 tRNA(Arg) [cytoplasm] + 0.071 tRNA(Ser) [cytoplasm] + 0.047 tRNA(Thr) [cytoplasm] + 0.041 tRNA(Val) [cytoplasm] + 0.002 tRNA(Trp) [cytoplasm] + 0.02 tRNA(Tyr) [cytoplasm] + 0.705 capacity pm_translation [cytoplasm] + 0.705 ADP [cytoplasm] + 0.03525 capacity pm_folding [cytoplasm] + macromolecule YBL035C (P38121) [nucleus] | several | - | - | -
V_PMC_pm_replication: pm_replication concentration | macromolecule YBL035C (P38121) [nucleus] + macromolecule YNL102W (P13382) [nucleus] + macromolecule YKL045W (P20457) [nucleus] + macromolecule YIR008C (P10363) [nucleus] + 36 capacity pm_replication [cytoplasm] → 3.11 compartment density for n [nucleus] + 3.11 compartment density for cell [cell] | several | - | POL12 and POL1 and PRI2 and PRI1 | -
PROD_YBL038W: production reaction for YBL038W (µmol) | 0.011 Ala-tRNA(Ala) [cytoplasm] + 0.464 GTP [cytoplasm] + 0.928 H2O [cytoplasm] + 0.002 Cys-tRNA(Cys) [cytoplasm] + 0.008 Asp-tRNA(Asp) [cytoplasm] + 0.011 Glu-tRNA(Glu) [cytoplasm] + 0.012 Phe-tRNA(Phe) [cytoplasm] + 0.021 Gly-tRNA(Gly) [cytoplasm] + 0.005 His-tRNA(His) [cytoplasm] + 0.011 Ile-tRNA(Ile) [cytoplasm] + 0.027 Lys-tRNA(Lys) [cytoplasm] + 0.021 Leu-tRNA(Leu) [cytoplasm] + 0.006 Met-tRNA(Met) [cytoplasm] + 0.014 Asn-tRNA(Asn) [cytoplasm] + 0.011 Pro-tRNA(Pro) [cytoplasm] + 0.007 Gln-tRNA(Gln) [cytoplasm] + 0.019 Arg-tRNA(Arg) [cytoplasm] + 0.012 Ser-tRNA(Ser) [cytoplasm] + 0.01 Thr-tRNA(Thr) [cytoplasm] + 0.014 Val-tRNA(Val) [cytoplasm] + 0.002 Trp-tRNA(Trp) [cytoplasm] + 0.008 Tyr-tRNA(Tyr) [cytoplasm] + 0.464 ATP [cytoplasm] + 0.232 ATP [mitochondrion] + 0.232 H2O [mitochondrion] → 0.011 tRNA(Ala) [cytoplasm] + 0.464 GDP [cytoplasm] + 0.928 phosphate [cytoplasm] + 1.16 H+ [cytoplasm] + 0.002 tRNA(Cys) [cytoplasm] + 0.008 tRNA(Asp) [cytoplasm] + 0.011 tRNA(Glu) [cytoplasm] + 0.012 tRNA(Phe) [cytoplasm] + 0.021 tRNA(Gly) [cytoplasm] + 0.005 tRNA(His) [cytoplasm] + 0.011 tRNA(Ile) [cytoplasm] + 0.027 tRNA(Lys) [cytoplasm] + 0.021 tRNA(Leu) [cytoplasm] + 0.006 tRNA(Met) [cytoplasm] + 0.014 tRNA(Asn) [cytoplasm] + 0.011 tRNA(Pro) [cytoplasm] + 0.007 tRNA(Gln) [cytoplasm] + 0.019 tRNA(Arg) [cytoplasm] + 0.012 tRNA(Ser) [cytoplasm] + 0.01 tRNA(Thr) [cytoplasm] + 0.014 tRNA(Val) [cytoplasm] + 0.002 tRNA(Trp) [cytoplasm] + 0.008 tRNA(Tyr) [cytoplasm] + 0.232 capacity pm_translation [cytoplasm] + 0.464 ADP [cytoplasm] + 0.0116 capacity pm_folding [cytoplasm] + 0.0116 capacity pm_tom_translocation [cytoplasm] + 0.232 ADP [mitochondrion] + 0.232 phosphate [mitochondrion] + 0.232 H+ [mitochondrion] + 0.0116 capacity pm_tim23_translocation [cytoplasm] + macromolecule YBL038W (P38064) [mitochondrion] | several | - | - | -
PROD_YBL039C: production reaction for YBL039C (µmol) | 0.03 Ala-tRNA(Ala) + 1.158 GTP + 1.737 H2O + 0.008 Cys-tRNA(Cys) + 0.035 Asp-tRNA(Asp) + 0.048 Glu-tRNA(Glu) + 0.019 Phe-tRNA(Phe) + 0.048 Gly-tRNA(Gly) + 0.02 His-tRNA(His) + 0.04 Ile-tRNA(Ile) + 0.045 Lys-tRNA(Lys) + 0.055 Leu-tRNA(Leu) + 0.017 Met-tRNA(Met) + 0.02 Asn-tRNA(Asn) + 0.023 Pro-tRNA(Pro) + 0.015 Gln-tRNA(Gln) + 0.021 Arg-tRNA(Arg) + 0.03 Ser-tRNA(Ser) + 0.035 Thr-tRNA(Thr) + 0.046 Val-tRNA(Val) + 0.006 Trp-tRNA(Trp) + 0.018 Tyr-tRNA(Tyr) + 0.579 ATP → 0.03 tRNA(Ala) + 1.158 GDP + 1.737 phosphate + 2.316 H+ + 0.008 tRNA(Cys) + 0.035 tRNA(Asp) + 0.048 tRNA(Glu) + 0.019 tRNA(Phe) + 0.048 tRNA(Gly) + 0.02 tRNA(His) + 0.04 tRNA(Ile) + 0.045 tRNA(Lys) + 0.055 tRNA(Leu) + 0.017 tRNA(Met) + 0.02 tRNA(Asn) + 0.023 tRNA(Pro) + 0.015 tRNA(Gln) + 0.021 tRNA(Arg) + 0.03 tRNA(Ser) + 0.035 tRNA(Thr) + 0.046 tRNA(Val) + 0.006 tRNA(Trp) + 0.018 tRNA(Tyr) + 0.579 capacity pm_translation + 0.579 ADP + 0.02895 capacity pm_folding + macromolecule YBL039C (P28274) | cytoplasm | - | - | -
V_EC_CTPS1_iso1: CTPS1_iso1_enzyme concentration (µmol) | macromolecule YBL039C (P28274) [cytoplasm] + 6.11447 fwd efficiency CTPS1_iso1_enzyme [cytoplasm] → 0.579 compartment density for c [cytoplasm] + 0.579 compartment density for cell [cell] | several | - | URA7 | -
V_EC_CTPS2_iso1: CTPS2_iso1_enzyme concentration (µmol) | macromolecule YBL039C (P28274) [cytoplasm] + 8.244 fwd efficiency CTPS2_iso1_enzyme [cytoplasm] → 0.579 compartment density for c [cytoplasm] + 0.579 compartment density for cell [cell] | several | - | URA7 | -
PROD_YBL042C: production reaction for YBL042C (µmol) | 0.049 Ala-tRNA(Ala) [cytoplasm] + 1.278 GTP [cytoplasm] + 4.473 H2O [cytoplasm] + 0.011 Cys-tRNA(Cys) [cytoplasm] + 0.03 Asp-tRNA(Asp) [cytoplasm] + 0.024 Glu-tRNA(Glu) [cytoplasm] + 0.043 Phe-tRNA(Phe) [cytoplasm] + 0.041 Gly-tRNA(Gly) [cytoplasm] + 0.005 His-tRNA(His) [cytoplasm] + 0.058 Ile-tRNA(Ile) [cytoplasm] + 0.034 Lys-tRNA(Lys) [cytoplasm] + 0.056 Leu-tRNA(Leu) [cytoplasm] + 0.01 Met-tRNA(Met) [cytoplasm] + 0.035 Asn-tRNA(Asn) [cytoplasm] + 0.022 Pro-tRNA(Pro) [cytoplasm] + 0.011 Gln-tRNA(Gln) [cytoplasm] + 0.021 Arg-tRNA(Arg) [cytoplasm] + 0.052 Ser-tRNA(Ser) [cytoplasm] + 0.04 Thr-tRNA(Thr) [cytoplasm] + 0.041 Val-tRNA(Val) [cytoplasm] + 0.02 Trp-tRNA(Trp) [cytoplasm] + 0.036 Tyr-tRNA(Tyr) [cytoplasm] + 3.195 ATP [cytoplasm] + 0.001 GPI anchored protein (1 short and 1 long chain FAs) [endoplasmic reticulum] + 0.002 protein N-glycosylated [cell envelope] → 0.049 tRNA(Ala) [cytoplasm] + 1.278 GDP [cytoplasm] + 4.473 phosphate [cytoplasm] + 5.112 H+ [cytoplasm] + 0.011 tRNA(Cys) [cytoplasm] + 0.03 tRNA(Asp) [cytoplasm] + 0.024 tRNA(Glu) [cytoplasm] + 0.043 tRNA(Phe) [cytoplasm] + 0.041 tRNA(Gly) [cytoplasm] + 0.005 tRNA(His) [cytoplasm] + 0.058 tRNA(Ile) [cytoplasm] + 0.034 tRNA(Lys) [cytoplasm] + 0.056 tRNA(Leu) [cytoplasm] + 0.01 tRNA(Met) [cytoplasm] + 0.035 tRNA(Asn) [cytoplasm] + 0.022 tRNA(Pro) [cytoplasm] + 0.011 tRNA(Gln) [cytoplasm] + 0.021 tRNA(Arg) [cytoplasm] + 0.052 tRNA(Ser) [cytoplasm] + 0.04 tRNA(Thr) [cytoplasm] + 0.041 tRNA(Val) [cytoplasm] + 0.02 tRNA(Trp) [cytoplasm] + 0.036 tRNA(Tyr) [cytoplasm] + 0.639 capacity pm_translation [cytoplasm] + 3.195 ADP [cytoplasm] + 0.03195 capacity pm_folding [cytoplasm] + 0.003 protein [endoplasmic reticulum] + 0.639 capacity pm_secretion [cytoplasm] + macromolecule YBL042C (P38196) [cell envelope] | several | - | - | -
V_EC_DURIt: DURIt_enzyme concentration (µmol) | macromolecule YBL042C (P38196) [cell envelope] → 0.639 compartment density for ce [cell envelope] + 0.639 compartment density for cell [cell] | several | - | FUI1 | -
V_EC_URIt2: URIt2_enzyme concentration (µmol) | macromolecule YBL042C (P38196) [cell envelope] → 0.639 compartment density for ce [cell envelope] + 0.639 compartment density for cell [cell] | several | - | FUI1 | -